Path2Models BMID000000141094: Citrate cycle (TCA cycle)
Organism: Burkholderia cepacia (strain J2315 / LMG 16656)
26 reactions and 58 genes.
The model assigns no subsystems; reactions are grouped by the KEGG pathway of their KEGG reaction, so a group may be only a fragment of its pathway. Arrows are two-way because the pipeline did not curate directions.

1. oxalosuccinate carboxy-lyase (2-oxoglutarate-forming) (MNXR5404_i), EC 1.1.1.41, 1.1.1.42, 4.1.1.-
   H(+) + oxalatosuccinate(3-) ⇌ CO(2) + 2-oxoglutarate  (intracellular)
   Genes: BCAL2735 or BCAL2736 or MetaCyc_GJI4_2791_MONOMER or MetaCyc_GJI4_2792_MONOMER
   KEGG R00268

2. R00621 (MNXR59171_i), EC 1.2.4.2
   2 H(+) + 2-oxoglutarate + Thiamine diphosphate ⇌ CO(2) + 3-Carboxy-1-hydroxypropyl-ThPP  (intracellular)
   Genes: BCAL1515 or BCAL1215 or BCAL1516 or BCAL1517 or BCAL2207
   KEGG R00621

3. R03316 (MNXR59473_i), EC 1.2.4.2
   [Dihydrolipoyllysine-residue succinyltransferase] S-succinyldihydrolipoyllysine + Thiamine diphosphate ⇌ 3-Carboxy-1-hydroxypropyl-ThPP + Enzyme N6-(lipoyl)lysine  (intracellular)
   Genes: BCAL1515 or BCAL1215 or BCAL1516 or BCAL1517 or BCAL2207
   KEGG R03316

4. R03270 (MNXR59470_i), EC 1.2.4.1
   H(+) + [Dihydrolipoyllysine-residue acetyltransferase] S-acetyldihydrolipoyllysine + Thiamine diphosphate ⇌ 2-Hydroxyethyl-ThPP + Enzyme N6-(lipoyl)lysine  (intracellular)
   Genes: BCAL1910 or BCAL1911 or BCAL2209 or BCAM1942 or BCAM1944 or BCAS0711 or BCAL1215 or BCAL1517 or BCAL1909 or BCAL2207 or BCAL2208
   KEGG R03270

5. pyruvate:thiamin diphosphate acetaldehydetransferase (decarboxylating) (MNXR59103_i), EC 1.2.4.1, 2.2.1.6, 4.1.1.1
   H(+) + H(+) + pyruvate + Thiamine diphosphate ⇌ CO(2) + 2-Hydroxyethyl-ThPP  (intracellular)
   Genes: BCAL1910 or BCAL1911 or BCAL2209 or BCAM1942 or BCAM1944 or BCAS0711 or BCAL0068 or BCAL2358 or BCAL2359 or BCAM0072 or BCAM0817 or BCAL1215 or BCAL1517 or BCAL1909 or BCAL2207 or BCAL2208 or MetaCyc_GJI4_4006_MONOMER or MetaCyc_GJI4_7195_MONOMER or MetaCyc_GJI4_5573_MONOMER or MetaCyc_GJI4_2255_MONOMER
   KEGG R00014

6. GTP:oxaloacetate carboxy-lyase (adding GTP;phosphoenolpyruvate-forming) (MNXR55831_i), EC 4.1.1.32
   H(+) + oxaloacetate + GTP ⇌ CO(2) + GDP(2-) + phosphoenolpyruvate  (intracellular)
   Genes: BCAM1581 or BCAL2631 or MetaCyc_GJI4_2686_MONOMER or MetaCyc_GJI4_5206_MONOMER
   KEGG R00431

7. ITP:oxaloacetate carboxy-lyase (adding ITP; phosphoenolpyruvate-forming) (MNXR57656_i), EC 4.1.1.32, 4.1.1.49
   H(+) + CO(2) + phosphoenolpyruvate + IDP ⇌ ITP(3-) + oxaloacetate  (intracellular)
   Genes: BCAM1581 or BCAL2631
   KEGG R00726

8. Succinate:CoA ligase (IDP-forming) (MNXR59181_i), EC 6.2.1.4
   H(+) + phosphate + IDP + succinyl-CoA(5-) ⇌ CoA + succinate(2-) + ITP(3-)  (intracellular)
   Genes: BCAL0956 or BCAL0957
   KEGG R00727

9. Succinate:CoA ligase (ADP-forming) (MNXR4958_i), EC 6.2.1.4, 6.2.1.5
   ADP + phosphate + succinyl-CoA(5-) ⇌ CoA + succinate(2-) + ATP  (intracellular)
   Genes: BCAL0956 or BCAL0957
   KEGG R00405

10. Succinate:CoA ligase (GDP-forming) (MNXR55927_i), EC 6.2.1.4
   H(+) + CoA + succinate(2-) + GTP ⇌ GDP(2-) + phosphate + succinyl-CoA(5-)  (intracellular)
   Genes: BCAL0956 or BCAL0957
   KEGG R00432

11. succinyl-CoA:enzyme N6-(dihydrolipoyl)lysine S-succinyltransferase (MNXR15076_i), EC 2.3.1.61
   dihydrolipoylprotein + succinyl-CoA(5-) ⇌ CoA + [Dihydrolipoyllysine-residue succinyltransferase] S-succinyldihydrolipoyllysine  (intracellular)
   Genes: BCAL1516 or BCAL1215 or BCAL1515 or BCAL1517 or BCAL2207
   KEGG R02570

12. 2-oxoglutarate:ferredoxin oxidoreductase (decarboxylating) (MNXR3972_i), EC 1.2.7.3
   2 H(+) + CO(2) + 2 reduced ferredoxin + succinyl-CoA(5-) ⇌ CoA + 2 oxidized ferredoxin + 2-oxoglutarate  (intracellular)
   Genes: BCAL1215 or BCAL1515 or BCAL1516 or BCAL1517 or BCAL2207
   KEGG R01197

13. Isocitrate:NAD+ oxidoreductase (decarboxylating) (MNXR31728_i), EC 1.1.1.286, 1.1.1.41
   NAD(+) + isocitrate(3-) ⇌ NADH(2-) + CO(2) + 2-oxoglutarate  (intracellular)
   Genes: BCAL2735 or BCAL2736
   KEGG R00709

14. pyruvate:ferredoxin 2-oxidoreductase (CoA-acetylating) (MNXR56605_i), EC 1.2.7.-, 1.2.7.1
   H(+) + CO(2) + reduced ferredoxin + acetyl-CoA(4-) ⇌ CoA + oxidized ferredoxin + pyruvate  (intracellular)
   Genes: BCAL1215 or BCAL1517 or BCAL1909 or BCAL1910 or BCAL1911 or BCAL2207 or BCAL2208 or BCAL2209 or BCAM1942 or BCAM1944 or BCAS0711
   KEGG R01196

15. Pyruvate:carbon-dioxide ligase (ADP-forming) (MNXR4112_i), EC 6.4.1.1
   pyruvate + ATP + bicarbonate ⇌ H(+) + oxaloacetate + ADP + phosphate  (intracellular)
   Genes: MetaCyc_GJI4_3501_MONOMER
   KEGG R00344

16. acetyl-CoA:oxaloacetate C-acetyltransferase (thioester-hydrolysing) (MNXR1298_i), EC 2.3.3.1, 2.3.3.3, 4.1.3.7
   H2O + acetyl-CoA(4-) + oxaloacetate ⇌ H(+) + CoA + citrate  (intracellular)
   Genes: BCAL2746 or BCAM0972 or BCAM0964 or BCAS0023 or MetaCyc_GJI4_2801_MONOMER or MetaCyc_GJI4_4594_MONOMER
   KEGG R00351

17. citrate hydro-lyase (cis-aconitate-forming) (MNXR443_i), EC 4.2.1.3, 4.2.1.4
   H2O + cis-aconitate(3-) ⇌ citrate  (intracellular)
   Genes: BCAM0961 or BCAM1833 or BCAM2701 or MetaCyc_GJI4_4583_MONOMER or MetaCyc_GJI4_5463_MONOMER or MetaCyc_GJI4_6343_MONOMER
   KEGG R01325

18. acetyl-CoA:oxaloacetate C-acetyltransferase [(pro-S)-carboxymethyl-forming, ADP-phosphorylating] (MNXR389_i), EC 2.3.3.8, 4.1.3.6
   CoA + citrate + ATP ⇌ acetyl-CoA(4-) + oxaloacetate + ADP + phosphate  (intracellular)
   Genes: BCAL2746 or BCAM0972 or BCAM0964 or BCAS0023
   KEGG R00352

19. acetyl-CoA:enzyme N6-(dihydrolipoyl)lysine S-acetyltransferase (MNXR15075_i), EC 2.3.1.12
   dihydrolipoylprotein + acetyl-CoA(4-) ⇌ CoA + [Dihydrolipoyllysine-residue acetyltransferase] S-acetyldihydrolipoyllysine  (intracellular)
   Genes: BCAL1909 or BCAL2208 or BCAL1215 or BCAL1517 or BCAL1910 or BCAL1911 or BCAL2207 or BCAL2209 or BCAM1942 or BCAM1944 or BCAS0711
   KEGG R02569

20. (S)-malate:NAD+ oxidoreductase (MNXR3464_i), EC 1.1.1.299, 1.1.1.37, 1.1.1.38
   H(+) + NADH(2-) + oxaloacetate ⇌ NAD(+) + (S)-malate  (intracellular)
   Genes: BCAM0965 or MetaCyc_GJI4_4587_MONOMER
   KEGG R00342

21. (S)-malate hydro-lyase (fumarate-forming) (MNXR2338_i), EC 4.2.1.2
   H2O + fumarate(2-) ⇌ (S)-malate  (intracellular)
   Genes: BCAL2287 or BCAL2908 or MetaCyc_GJI4_2335_MONOMER or MetaCyc_GJI4_2968_MONOMER
   KEGG R01082

22. enzyme N6-(dihydrolipoyl)lysine:NAD+ oxidoreductase (MNXR60456_i), EC 1.8.1.4
   H(+) + NADH(2-) + Enzyme N6-(lipoyl)lysine ⇌ dihydrolipoylprotein + NAD(+)  (intracellular)
   Genes: BCAL1215 or BCAL1517 or BCAL2207 or BCAL1515 or BCAL1516 or BCAL1212 or BCAL1213 or BCAL1214 or BCAL1909 or BCAL1910 or BCAL1911 or BCAL2208 or BCAL2209 or BCAM1942 or BCAM1944 or BCAS0711
   KEGG R07618

23. ATP:oxaloacetate carboxy-lyase (transphosphorylating;phosphoenolpyruvate-forming) (MNXR4383_i), EC 4.1.1.49
   CO(2) + ADP + phosphoenolpyruvate ⇌ ATP + oxaloacetate  (intracellular)
   Genes: BCAL2631 or BCAM1581 or MetaCyc_GJI4_2686_MONOMER
   KEGG R00341

24. Succinate:ubiquinone oxidoreductase (MNXR35686_i), EC 1.3.5.1
   succinate(2-) + Ubiquinone ⇌ Ubiquinol + fumarate(2-)  (intracellular)
   Genes: BCAM0967 or BCAM0968 or BCAM0969 or BCAM0970
   KEGG R02164

25. Isocitrate:NADP+ oxidoreductase (MNXR35657_i), EC 1.1.1.42
   H(+) + oxalatosuccinate(3-) + NADPH ⇌ NADP(+) + isocitrate(3-)  (intracellular)
   Genes: BCAL2735 or BCAL2736
   KEGG R01899

26. isocitrate hydro-lyase (cis-aconitate-forming) (MNXR30609_i), EC 4.2.1.3
   H2O + cis-aconitate(3-) ⇌ isocitrate(3-)  (intracellular)
   Genes: BCAM0961 or BCAM1833 or BCAM2701
   KEGG R01900

Genes: BCAL1910, BCAL1911, BCAL2209, BCAM1942, BCAM1944, BCAS0711, BCAL0068, BCAL2358, BCAL2359, BCAM0072, BCAM0817, BCAL1215, BCAL1517, BCAL1909, BCAL2207, BCAL2208, MetaCyc_GJI4_4006_MONOMER, MetaCyc_GJI4_7195_MONOMER, MetaCyc_GJI4_5573_MONOMER, MetaCyc_GJI4_2255_MONOMER, BCAL1515, BCAL1516, BCAL1212, BCAL1213, BCAL1214, BCAM1581, BCAL2631, MetaCyc_GJI4_2686_MONOMER, MetaCyc_GJI4_5206_MONOMER, BCAL0956, BCAL0957, BCAL2735, BCAL2736, MetaCyc_GJI4_2791_MONOMER, MetaCyc_GJI4_2792_MONOMER, BCAL2287, BCAL2908, MetaCyc_GJI4_2335_MONOMER, MetaCyc_GJI4_2968_MONOMER, BCAM0961, BCAM1833, BCAM2701, MetaCyc_GJI4_4583_MONOMER, MetaCyc_GJI4_5463_MONOMER, MetaCyc_GJI4_6343_MONOMER, BCAL2746, BCAM0972, BCAM0964, BCAS0023, MetaCyc_GJI4_2801_MONOMER, MetaCyc_GJI4_4594_MONOMER, BCAM0965, MetaCyc_GJI4_4587_MONOMER, BCAM0967, BCAM0968, BCAM0969, BCAM0970, MetaCyc_GJI4_3501_MONOMER